Cardiolipin Biosynthesis CL(15:1(9Z)/15:1(9Z)/16:1(11Z)/26:1(9Z)) (SMP0011402, PW012260)

Organism: Saccharomyces cerevisiae
Category: Metabolic

Description:
The biosynthesis of cardiolipin (CL) begins in the endoplasmic reticulum. Glycerone phosphate interacts with an NADPH resulting in the release of NADP and glycerol 3-phosphate. Glycerol 3-phosphate reacts with glycerol-3-phosphate O-acyltransferase resulting in the release of 1-acyl-sn-glycerol 3-phosphate (lysophosphatidic acid or LysoPA). The resulting compound reacts with an acyl-CoA via lysophosphatidate acyltransferase, resulting in the release of a phosphatidic acid (PA or 1,2-diacyl-sn-glycerol 3-phosphate). Phosphatidic acid is transported to the mitochondrial outer membrane. Once in, it gets transported into the mitochondrial inner membrane. The phosphatidic acid reacts with cytidine triphosphate through a phosphatidate cytidyltransferase resulting in the release of a CDP-diacylglycerol (CDP-DG). The resulting compound reacts with a glycerol 3-phosphate through a CDP-diacylglycerol-glycerol-3-phosphate 3-phosphatidyltransferase resulting in the release of cytidine monophosphate and phosphatidylglycerophosphate (PGP). PGP reacts with phosphatidylglycerophosphatase GEP4 resulting in the release of phosphatidylglycerol (PG). PG reacts with a CDP-DG through a cardiolipin synthase resulting in the release of CL and cytidine monophosphate. Cardiolipin remodelling begins with the removal of an acyl chain to form 1-monolysocardiolipin (1-MLCL) via the lipase Cld1p. This is followed by the enzyme Taz1p transferring an acyl chain from a phospholipid (e.g. phosphatidylcholine) to reform cardiolipin.

Reactions:
1. Hydrogen Ion + Glycerone phosphate + NADPH => NADP + Glycerol 3-phosphate
2. (2E)-Hexadecenoyl-CoA + Glycerol 3-phosphate => Coenzyme A + 1-palmitoylglycerol 3-phosphate; enzyme: Glycerol-3-phosphate O-acyltransferase (GPT2, SCT1)
3. Palmityl-CoA + 1-palmitoylglycerol 3-phosphate => Coenzyme A + PA(15:1(9Z)/15:1(9Z)); enzyme: oleoyl-CoA: lysophosphatidate acyltransferase (LOA1, ALE1, TGL4, SLC1, TGL5)
4. Transport: PA(15:1(9Z)/15:1(9Z)) [Mitochondrial Outer Membrane] => PA(15:1(9Z)/15:1(9Z)) [Inner Membrane]; transporter: Ups1/Mdm35p heterodimer (UPS1, MDM35)
5. Transport: PA(15:1(9Z)/15:1(9Z)) [Endoplasmic Reticulum] => PA(15:1(9Z)/15:1(9Z)) [Mitochondrial Outer Membrane]; transporter: ERMES COMPLEX (MMM1, MDM12, MDM10, MDM34)
6. Cytidine triphosphate + Hydrogen Ion + PA(15:1(9Z)/15:1(9Z)) => CDP-DG(15:1(9Z)/15:1(9Z)) + Pyrophosphate; enzyme: Phosphatidate cytidylyltransferase (CDS1, TAM41); EC 2.7.7.41
7. CDP-DG(15:1(9Z)/15:1(9Z)) + Glycerol 3-phosphate => PGP(15:1(9Z)/15:1(9Z)) + Cytidine monophosphate + Hydrogen Ion; enzyme: CDP-diacylglycerol--glycerol-3-phosphate 3-phosphatidyltransferase (PGS1); EC 2.7.8.5
8. PGP(15:1(9Z)/15:1(9Z)) + Water => PG(15:1(9Z)/15:1(9Z)) + Phosphate; enzyme: Phosphatidylglycerophosphatase GEP4, mitochondrial (GEP4); EC 3.1.3.27
9. PG(15:1(9Z)/15:1(9Z)) + CDP-DG(16:1(11Z)/26:1(9Z)) => Cytidine monophosphate + CL(15:1(9Z)/15:1(9Z)/16:1(11Z)/26:1(9Z)) + Hydrogen Ion; enzyme: Cardiolipin synthase (CMP-forming) (CRD1); EC 2.7.8.41
10. CL(15:1(9Z)/15:1(9Z)/16:1(11Z)/26:1(9Z)) => CL(15:1(9Z)/15:1(9Z)/16:1(11Z)/26:1(9Z)) (the change is not specified)
11. CL(15:1(9Z)/15:1(9Z)/16:1(11Z)/26:1(9Z)) => 1-MLCL(0:0/16:0/16:0/16:0); enzyme: lipase Cldp1 (CENPK1137D_3078)
12. 1-MLCL(0:0/16:0/16:0/16:0) => 2-MLCL(16:0/16:0/16:0/0:0)
13. 2-MLCL(16:0/16:0/16:0/0:0) => 2-MLCL(16:0/16:0/16:0/0:0) (the change is not specified)
14. 2-MLCL(16:0/16:0/16:0/0:0) => CL(15:1(9Z)/15:1(9Z)/16:1(11Z)/26:1(9Z)); enzyme: transacylase Taz1p (CENPK1137D_1833)

Proteins:
Glycerol-3-phosphate O-acyltransferase 2 (GPT2, P36148); Glycerol-3-phosphate O-acyltransferase 1 (SCT1, P32784); acyl-CoA:lyso-phospholipid acyltransferase (ALE1, Q08548); Probable 1-acyl-sn-glycerol-3-phosphate acyltransferase (SLC1, P33333); Lipase 4 (TGL4, P36165); Lysophosphatidic acid:oleoyl-CoA acyltransferase 1 (LOA1, Q06508); Lipase 5 (TGL5, Q12043); CDP-diacylglycerol--glycerol-3-phosphate 3-phosphatidyltransferase (PGS1, P25578); Phosphatidate cytidylyltransferase, mitochondrial (TAM41, P53230); Phosphatidylglycerophosphatase GEP4, mitochondrial (GEP4, P38812); Protein UPS1, mitochondrial (UPS1, Q05776); Mitochondrial distribution and morphology protein 34 (MDM34, P53083); Phosphatidate cytidylyltransferase (CDS1, P38221); Mitochondrial distribution and morphology protein 35 (MDM35, O60200); Maintenance of mitochondrial morphology protein 1 (MMM1, P41800); Mitochondrial distribution and morphology protein 10 (MDM10, P18409); Mitochondrial distribution and morphology protein 12 (MDM12, Q92328); Cardiolipin synthase (CMP-forming) (CRD1, Q07560); lipase Cldp1 (CENPK1137D_3078, N1P9W4); transacylase Taz1p (CENPK1137D_1833, N1NWI7)

Metabolites:
(2E)-Hexadecenoyl-CoA; 1-MLCL(0:0/16:0/16:0/16:0); 1-palmitoylglycerol 3-phosphate; 2-MLCL(16:0/16:0/16:0/0:0); CDP-DG(15:1(9Z)/15:1(9Z)); CDP-DG(16:1(11Z)/26:1(9Z)); CL(15:1(9Z)/15:1(9Z)/16:1(11Z)/26:1(9Z)); Coenzyme A; Cytidine monophosphate; Cytidine triphosphate; Glycerol 3-phosphate; Glycerone phosphate; Hydrogen Ion; NADP; NADPH; PA(15:1(9Z)/15:1(9Z)); PG(15:1(9Z)/15:1(9Z)); PGP(15:1(9Z)/15:1(9Z)); Palmityl-CoA; Phosphate; Pyrophosphate; Water